AGORA2 Enterococcus faecalis ERV37: Glycine, serine, alanine, and threonine metabolism
Organism: Enterococcus faecalis ERV37
13 reactions and 18 genes.

- L-aspartate + ATP → 4-Phospho-L-aspartate + ADP in the cytosol. aspartate kinase, irreversible, encoded by 1134790.3.1281.peg.
- L-Aspartate 4-semialdehyde + Nicotinamide adenine dinucleotide phosphate + hydrogenphosphate ⇌ 4-Phospho-L-aspartate + proton + Nicotinamide adenine dinucleotide phosphate - reduced in the cytosol. aspartate-semialdehyde dehydrogenase (EC 1.2.1.11), encoded by 1134790.3.872_2.peg.
- Choline + Nicotinamide adenine dinucleotide → betaine aldehyde + proton + Nicotinamide adenine dinucleotide - reduced in the cytosol. choline dehydrogenase (EC 1.1.1.-, 1.1.1.1), encoded by WP_002359028.1 or HMPREF1333_RS07050 or HMPREF1333_RS16380 or WP_002382342.1 or HMPREF1333_RS18805.
- Hydrogen sulfide + L-serine → L-cysteine + Water in the cytosol. L-Serine hydro-lyase (adding homocysteine), encoded by HMPREF1333_RS09540.
- S-Aminomethyldihydrolipoylprotein + 5,6,7,8-Tetrahydrofolate → Dihydrolipolprotein + 5,10-Methylenetetrahydrofolate + Ammonium in the cytosol. glycine cleavage complex (EC 2.1.2.10), encoded by (unknown gene and HMPREF1333_RS13035) or (WP_002369276.1 or HMPREF1333_RS19490).
- Dihydrolipolprotein + Nicotinamide adenine dinucleotide → proton + Lipoylprotein + Nicotinamide adenine dinucleotide - reduced in the cytosol. glycine-cleavage complex (EC 1.8.1.4), encoded by (unknown gene and HMPREF1333_RS13035) or (HMPREF1333_RS13035 and unknown genes.
- L-serine + 5,6,7,8-Tetrahydrofolate → Glycine + Water + 5,10-Methylenetetrahydrofolate in the cytosol. glycine hydroxymethyltransferase, encoded by 1134790.3.1500.peg.
- L-homoserine + Nicotinamide adenine dinucleotide ⇌ L-Aspartate 4-semialdehyde + proton + Nicotinamide adenine dinucleotide - reduced in the cytosol. homoserine dehydrogenase (NADH) (EC 1.1.1.3), encoded by 1134790.3.1659.peg.
- L-homoserine + Nicotinamide adenine dinucleotide phosphate ⇌ L-Aspartate 4-semialdehyde + proton + Nicotinamide adenine dinucleotide phosphate - reduced in the cytosol. homoserine dehydrogenase (NADPH) (EC 1.1.1.3), encoded by 1134790.3.1659.peg.
- ATP + L-homoserine → ADP + proton + O-phosphonato-L-homoserine(2-) in the cytosol. homoserine kinase (EC 2.7.1.39), encoded by 1134790.3.1657_6.peg.
- Water + O-phosphonato-L-homoserine(2-) → hydrogenphosphate + L-threonine in the cytosol. Threonine Synthase (EC 4.2.3.1), encoded by 1134790.3.1658.peg.
- 3-Phospho-D-glycerate + Nicotinamide adenine dinucleotide ⇌ 3-phosphonatooxypyruvate(3-) + proton + Nicotinamide adenine dinucleotide - reduced in the cytosol. 3-Phospho-D-glycerateNAD+ 2-oxidoreductase (EC 1.1.1.95), encoded by 1134790.3.112.peg or 1134790.3.1889.peg.
- Pyruvate + L-serine ⇌ L-alanine + 3-hydroxypyruvate in the cytosol. serine-pyruvate aminotransferase (EC 2.6.1.51), encoded by HMPREF1333_RS09095 and HMPREF1333_RS09095.